AGORA2 Escherichia coli TT12B: Fructose and mannose metabolism
Organism: Escherichia coli TT12B
19 reactions and 22 genes.

1. D-Fructose 1-Phosphate D-Glyceraldehyde-3-Phosphate-Lyase, EC 4.1.2.13
   D-Fructose 1-phosphate <=> Dihydroxyacetone phosphate + D-Glyceraldehyde  (cytosol)
   Genes: BC50_RS06910

2. L-fuculose 1-phosphate aldolase, EC 4.1.2.17
   L-Fuculose 1-phosphate <=> Dihydroxyacetone phosphate + (S)-lactaldehyde  (cytosol)
   Genes: BC50_RS07575

3. Rhamnulose-1-phosphate aldolase, EC 4.1.2.19
   L-Rhamnulose 1-phosphate <=> Dihydroxyacetone phosphate + (S)-lactaldehyde  (cytosol)
   Genes: BC50_RS01915

4. L-fucose isomerase, EC 5.3.1.25
   L-fucose <=> L-fuculose  (cytosol)
   Genes: BC50_RS07565

5. L-fuculokinase, EC 2.7.1.51
   ATP + L-fuculose => ADP + L-Fuculose 1-phosphate + H+  (cytosol)
   Genes: BC50_RS07560

6. Hexokinase (D-Mannose:ATP), EC 2.7.1.1, 2.7.1.7
   ATP + D-Mannose => ADP + H+ + D-Mannose 6-phosphate  (cytosol)

7. Mannose-6-Phosphate Isomerase, EC 5.3.1.8
   D-Mannose 6-phosphate <=> D-Fructose 6-phosphate  (cytosol)
   Genes: BC50_RS11180 or BC50_RS13455 or BC50_RS11090

8. mannitol-1-phosphate 5-dehydrogenase, EC 1.1.1.17
   D-Mannitol 1-phosphate + NAD+ <=> D-Fructose 6-phosphate + H+ + NADH  (cytosol)
   Genes: BC50_RS03590

9. sorbitol-6-phosphate dehydrogenase, EC 1.1.1.140
   NAD+ + D-Sorbitol 6-phosphate <=> D-Fructose 6-phosphate + H+ + NADH  (cytosol)
   Genes: BC50_RS01300 or BC50_RS08055

10. Phosphomannomutase, EC 5.4.2.8
   D-Mannose 1-phosphate <=> D-Mannose 6-phosphate  (cytosol)
   Genes: BC50_RS11185 or BC50_RS11095

11. Mannose-1-Phosphate Guanylyltransferase (GDP), EC 2.7.7.22
   GDP + H+ + D-Mannose 1-phosphate => GDP-alpha-D-mannose(2-) + phosphate  (cytosol)
   Genes: BC50_RS11180 or BC50_RS11090

12. GDP-D-Mannose Dehydratase, EC 4.2.1.47
   GDP-alpha-D-mannose(2-) => GDP-4-dehydro-6-deoxy-alpha-D-mannose(2-) + H2O  (cytosol)
   Genes: BC50_RS11165 or BC50_RS11070

13. GDP-L-Fucose Synthase, EC 1.1.1.271
   GDP-4-dehydro-6-deoxy-alpha-D-mannose(2-) + H+ + NADPH => GDP-L-fucose(2-) + NADP+  (cytosol)
   Genes: BC50_RS11170 or BC50_RS11075

14. Alpha-galactosidase (EC 3.2.1.22)
   H2O + mannotriose (beta-1,4) <=> D-Galactose + Melibiose  (cytosol)
   Genes: BC50_RS00785

15. L-rhamnose isomerase, EC 5.3.1.14
   L-Rhamnose <=> L-Rhamnulose  (cytosol)
   Genes: BC50_RS01910

16. rhamnulokinase, EC 2.7.1.5
   ATP + L-Rhamnulose => ADP + H+ + L-Rhamnulose 1-phosphate  (cytosol)
   Genes: BC50_RS01905

17. L-sorbose 1-phosphate reductase, EC 1.1.1.-
   NADPH + L-Sorbose 1-phosphate <=> NADP+ + D-Sorbitol 6-phosphate  (cytosol)
   Genes: BC50_RS01325

18. xylose isomerase, EC 5.3.1.5
   D-glucose <=> D-Fructose  (cytosol)
   Genes: BC50_RS03715

19. Hexokinase (D-Fructose:ATP), EC 2.7.1.1, 2.7.1.4
   ATP + D-Fructose => ADP + D-Fructose 6-phosphate + H+  (cytosol)